Alanine and aspartate metabolism in Acinetobacter baumannii strain 1096995.4
Subsystem of iCN718 strain model 1096995.4, a genome-scale metabolic model of Acinetobacter baumannii strain 1096995.4. It holds 8 reactions and 10 genes.

- L-Alanine + ATP C10H12N5O13P3 + TRNA(Ala) ⇌ L-Alanyl-tRNA(Ala) + AMP C10H12N5O7P + Diphosphate in the cytosol. Alanyl-tRNA synthetase (EC 6.1.1.7), encoded by ABAYE2595.
- D-Aspartate ⇌ L-Aspartate in the cytosol. Aspartate racemase (EC 5.1.1.13), encoded by ABAYE1354.
- 2-Oxoglutarate + L-Aspartate ⇌ L-Glutamate + Oxaloacetate in the cytosol. Aspartate transaminase (EC 2.6.1.1), encoded by ABAYE0951.
- L-Aspartyl-tRNA(Asn) + ATP C10H12N5O13P3 + L-Glutamine + H2O ⇌ ADP C10H12N5O10P2 + L-Asparaginyl-tRNA(Asn) + L-Glutamate + H+ + Phosphate in the cytosol. Aspartyl-tRNA(Asn) amidotransferase (EC 6.3.5.6), encoded by gatB [ABAYE0697] and ABAYE0698 and ABAYE0699.
- L-Aspartate + ATP C10H12N5O13P3 + TRNA(Asp) → AMP C10H12N5O7P + L-Aspartyl-tRNA(Asp) + Diphosphate in the cytosol. Aspartyl-tRNA synthetase (EC 6.1.1.12, 6.1.1.23), encoded by ABAYE0588.
- L-Aspartate + ATP C10H12N5O13P3 + L-Glutamine + H2O → AMP C10H12N5O7P + L-Asparagine + L-Glutamate + H+ + Diphosphate in the cytosol. Asparagine synthase (glutamine-hydrolysing) (EC 6.3.5.4), no gene assigned.
- L-Asparagine + H2O → L-Aspartate + Ammonium in the cytosol. L-asparaginase (EC 3.5.1.1, 3.5.1.38, 3.5.5.4), encoded by ABAYE3351 or ABAYE2188.
- L-Carnosine + H2O → Beta-Alanine + L-Histidine in the cytosol. Nalpha-(beta-alanyl)-L-histidine hydrolase IR, encoded by ABAYE1209.